Clostridium ljungdahlii DSM 13528 (ThierryMondeel/FOSBE_2016): genome-scale metabolic model of Clostridium ljungdahlii DSM 13528
File model_c_ljungdahlii_nagarajan_2013_update.json in the GitHub repository ThierryMondeel/FOSBE_2016.

The model has 790 reactions, 698 metabolites and 637 genes. Metabolites by compartment: cytosol 603, extracellular space 95.
The model file names no subsystems; reactions are grouped by the subsystem or pathway that their identifiers have in BiGG, VMH, KEGG or MetaCyc, so a group may be only a fragment of its pathway.

Subsystems (reactions, genes):
- Exchange and demand reactions: 95, 0
- Cell Envelope Biosynthesis: 85, 43
- Cofactor and Prosthetic Group Biosynthesis: 70, 61
- Nucleotide Salvage Pathway: 64, 35
- Transport: 61, 86
- Glycerophospholipid metabolism: 57, 11
- Alternate Carbon Metabolism: 30, 36
- Arginine and proline metabolism: 22, 24
- Purine and Pyrimidine Biosynthesis: 20, 21
- Transport, extracellular: 19, 17
- Tyrosine, Tryptophan, and Phenylalanine Metabolism: 19, 21
- Valine, leucine, and isoleucine metabolism: 15, 16
- Reactions with no subsystem: 15, 20
- Histidine metabolism: 15, 17
- Methionine Metabolism: 13, 10
- Threonine and Lysine Metabolism: 13, 19
- Glycolysis / Gluconeogenesis: 12, 18
- Vitamins and Cofactor Biosynthesis: 11, 9
- Pentose phosphate pathway: 9, 14
- Membrane Lipid Metabolism: 8, 8
- Citric Acid Cycle: 8, 17
- Folate Metabolism: 7, 12
- Pyruvate metabolism: 6, 13
- Alanine and Aspartate Metabolism: 6, 11
- Porphyrin and chlorophyll metabolism: 6, 7
- tRNA charging: 6, 6
- Butanoate metabolism: 5, 3
- Cysteine Metabolism: 5, 5
- Glycine and Serine Metabolism: 5, 13
- Wood Ljungadhl Pathway: 4, 14
- Amino Acid Metabolism: 4, 4
- Energy Metabolism: 4, 20
- Anaplerotic Reactions: 4, 6
- SOB reactions: 3, 3
- Nicotinate and nicotinamide metabolism: 3, 2
- Oxidative Phosphorylation: 3, 11
- Pyrimidine metabolism: 3, 3
- Glutamate metabolism: 3, 4
- Biomass and maintenance functions: 2, 0
- Intracellular demand: 2, 0
- Pentose and glucuronate interconversions: 2, 2
- Nucleotide Metabolism: 2, 2
- Nitrogen metabolism: 2, 8
- Folate biosynthesis: 2, 2
- Riboflavin metabolism: 2, 2
- Fatty acid activation: 2, 1
- Teichoic acid biosynthesis: 2, 0
- NAD Metabolism: 2, 2
- Nitrate Reduction Pathway: 2, 6
- Carbohydrate Metabolism: 1, 1
- IMP Biosynthesis: 1, 1
- Purine metabolism: 1, 2
- Peptidoglycan biosynthesis: 1, 4
- Phenylalanine, tyrosine and tryptophan biosynthesis: 1, 2
- Sulfur metabolism: 1, 0
- Urea cycle/amino group metabolism: 1, 1
- Alanine, aspartate and glutamate metabolism: 1, 1
- Biotin metabolism: 1, 1
- Glyoxylate and dicarboxylate metabolism: 1, 2
- Glycerolipid metabolism: 1, 1
- Pyrimidine catabolism: 1, 1
- Fatty Acid Degradation: 1, 1
- Cholesterol metabolism: 1, 1
- Glycine, serine and threonine metabolism: 1, 5
- One carbon pool by folate: 1, 1
- Glyoxylate Metabolism: 1, 2
- Nitrite metabolism: 1, 2
- Citrate cycle (TCA cycle): 1, 1
- Methylglyoxal Metabolism: 1, 1
- TCA cycle: 1, 1
- Cofactor biosynthesis: Vitamin B12: 1, 1
- Central Metabolism: 1, 1
- Fructose and mannose metabolism: 1, 1
- Selenoamino acid metabolism: 1, 2
- ROS Detoxification: 1, 1
- Glycine, serine, alanine, and threonine metabolism: 1, 1
- Vitamin B12 metabolism: 1, 1
- Thiamine metabolism: 1, 1
- Aminosugar metabolism: 1, 2

Biomass reaction Clostridium ljungdahlii biomass objective function (iAF1xxx) - WT - with 46.666 GAM estimate: 0.068661 L-Cysteine [cytosol] + 42.656 H2O [cytosol] + 0.000223 Pyridoxal 5'-phosphate [cytosol] + 2.5e-05 Co2+ [cytosol] + 0.013822 Fe2+ [cytosol] + 0.004248 Sulfate [cytosol] + 0.197302 L-Glutamate [cytosol] + 0.103386 L-Tyrosine [cytosol] + 0.000316 Nickel [cytosol] + 0.043698 UTP [cytosol] + 5.5e-05 Undecaprenyl diphosphate [cytosol] + 0.00961 Phosphatidylglycerol (ditetradecanoyl, n-C14:0) [cytosol] + 0.000223 Chorismate [cytosol] + 0.176979 Phosphatidylethanolamine (dihexadec-9enoyl, n-C16:1) [cytosol] + 0.000223 Thiamine diphosphate [cytosol] + 0.00707 Phosphatidylethanolamine (dioctadec-11-enoyl, n-C18:1) [cytosol] + 0.029005 Phosphatidylglycerol (dihexadecanoyl, n-C16:0) [cytosol] + 0.008496 Magnesium [cytosol] + 0.042617 L-Tryptophan [cytosol] + 0.000223 Riboflavin [cytosol] + 0.011798 Cardiolipin (tetrahexadec-9-enoyl, n-C16:1) [cytosol] + 0.002669 Cardiolipin (tetratetradecanoyl, n-C14:0) [cytosol] + 7e-06 Molybdate [cytosol] + 46.719 ATP [cytosol] + 0.040045 Phosphatidylethanolamine (ditetradecanoyl, n-C14:0) [cytosol] + 0.000333 Zinc [cytosol] + 0.001696 Phosphatidylglycerol (dioctadec-11-enoyl, n-C18:1) [cytosol] + 0.000677 Mn2+ [cytosol] + 0.165733 L-Proline [cytosol] + 0.015433 Glycerol teichoic acid (n=25), unlinked, D-ala (specific CL) [cytosol] + 0.006538 Two disacharide linked murein units, tetrapeptide corsslinked tetrapeptide (A2pm->D-ala) (middle of chain) [extracellular space] + 0.180728 L-Asparagine [cytosol] + 0.217821 L-Isoleucine [cytosol] + 0.161787 L-Serine [cytosol] + 0.013104 DGTP [cytosol] + 0.000167 Coenzyme A [cytosol] + 0.000223 5,6,7,8-Tetrahydrofolate [cytosol] + 0.000223 Adenosylcobalamin [cytosol] + 0.008057 Cardiolipin (tetrahexadecanoyl, n-C16:0) [cytosol] + 0.190199 L-Threonine [cytosol] + 4.5e-05 Nicotinamide adenine dinucleotide - reduced [cytosol] + 0.459319 Glycine [cytosol] + 0.000279 Acetyl-CoA [cytosol] + 0.337781 L-Leucine [cytosol] + 0.000807 Three disacharide linked murein units (tetrapeptide crosslinked tetrapeptide (A2pm->D-ala) & tetrapeptide corsslinked tetrapeptide (A2pm->D-ala)) (middle of chain) [extracellular space] + 0.257282 L-Lysine [cytosol] + 0.005098 Calcium [cytosol] + 0.1389 L-Phenylalanine [cytosol] + 0.006457 Two linked disacharide tetrapeptide murein units (uncrosslinked, middle of chain) [extracellular space] + 0.385133 L-Alanine [cytosol] + 0.191179 Potassium [cytosol] + 0.001787 Nicotinamide adenine dinucleotide [cytosol] + 3.1e-05 Malonyl-CoA [cytosol] + 0.000223 5-Methyltetrahydrofolate [cytosol] + 0.115224 L-Methionine [cytosol] + 2e-06 Biotin [cytosol] + 0.317261 L-Valine [cytosol] + 0.000223 S-Adenosyl-L-methionine [cytosol] + 0.029167 DTTP [cytosol] + 0.012745 Ammonium [cytosol] + 0.197302 L-Glutamine [cytosol] + 0.000694 Cu2+ [cytosol] + 0.000112 Nicotinamide adenine dinucleotide phosphate [cytosol] + 0.000335 Nicotinamide adenine dinucleotide phosphate - reduced [cytosol] + 0.005098 Chloride [cytosol] + 0.000223 5,10-Methylenetetrahydrofolate [cytosol] + 0.180728 L-Aspartate [cytosol] + 0.042474 Phosphatidylglycerol (dihexadec-9-enoyl, n-C16:1) [cytosol] + 0.000471 Cardiolipin (tetraoctadec-11-enoyl, n-C18:1) [cytosol] + 0.013104 DCTP [cytosol] + 0.071028 L-Histidine [cytosol] + 0.120861 Phosphatidylethanolamine (dihexadecanoyl, n-C16:0) [cytosol] + 0.065225 GTP [cytosol] + 0.029167 DATP [cytosol] + 0.221767 L-Arginine [cytosol] + 0.040484 CTP [cytosol] + 0.000223 10-Formyltetrahydrofolate [cytosol] + 0.000223 Flavin adenine dinucleotide oxidized [cytosol] => 46.666 H+ [cytosol] + 46.666 ADP [cytosol] + 0.286968 Diphosphate [cytosol] + 46.6618 Phosphate [cytosol]